EMBL GEMs Brevibacillus borstelensis AK1: Transport, Outer Membrane Porin
Organism: Brevibacillus borstelensis AK1
84 reactions and 1 gene.
The model file names no subsystems; reactions are grouped by the subsystem or pathway that their identifiers have in BiGG, VMH, KEGG or MetaCyc, so a group may be only a fragment of its pathway.

1. 23cAMP transport via diffusion (extracellular to periplasm) (23CAMPtex)
   2',3'-Cyclic AMP [extracellular space] <=> 2',3'-Cyclic AMP [periplasm]

2. 23cCMP transport via diffusion (extracellular to periplasm) (23CCMPtex)
   2',3'-Cyclic CMP [extracellular space] <=> 2',3'-Cyclic CMP [periplasm]

3. 23cGMP transport via diffusion (extracellular to periplasm) (23CGMPtex)
   2',3'-Cyclic GMP [extracellular space] <=> 2',3'-Cyclic GMP [periplasm]

4. 23cUMP transport via diffusion (extracellular to periplasm) (23CUMPtex)
   2',3'-Cyclic UMP [extracellular space] <=> 2',3'-Cyclic UMP [periplasm]

5. LalaDgluMdapDala (pentapeptide) transport via diffusion (extracellular to periplasm) (4PEPTtex)
   L-alanine-D-glutamate-meso-2,6-diaminoheptanedioate-D-alanine [extracellular space] <=> L-alanine-D-glutamate-meso-2,6-diaminoheptanedioate-D-alanine [periplasm]

6. Acetoacetate transport via diffusion (extracellular to periplasm) (ACACtex)
   Acetoacetate [extracellular space] <=> Acetoacetate [periplasm]

7. N-Acetyl-D-glucosamine transport via diffusion (extracellular to periplasm) (ACGAtex)
   N-Acetyl-D-glucosamine [extracellular space] <=> N-Acetyl-D-glucosamine [periplasm]

8. Acetate transport via diffusion (extracellular to periplasm) (ACtex)
   Acetate [extracellular space] <=> Acetate [periplasm]
   Genes: motB

9. Agmatine transport via diffusion (extracellular to periplasm) (AGMtex)
   Agmatine [extracellular space] <=> Agmatine [periplasm]

10. L-alanine transport via diffusion (extracellular to periplasm) (ALAtex)
   L-Alanine [extracellular space] <=> L-Alanine [periplasm]

11. GlcNAc-anhMurNAc transport via diffusion (extracellular to periplasm) (ANHGMtex)
   N-Acetyl-D-glucosamine(anhydrous)N-Acetylmuramic acid [extracellular space] <=> N-Acetyl-D-glucosamine(anhydrous)N-Acetylmuramic acid [periplasm]

12. L-arabinose transport via diffusion (extracellular to periplasm) (ARBtex)
   L-Arabinose [extracellular space] <=> L-Arabinose [periplasm]

13. L-arginine transport via diffusion (extracellular to periplasm) (ARGtex)
   L-Arginine [extracellular space] <=> L-Arginine [periplasm]

14. Arsenite transport via diffusion (extracellular to periplasm) (ASO3tex)
   Arsenite [extracellular space] <=> Arsenite [periplasm]

15. L-aspartate transport via diffusion (extracellular to periplasm) (ASPtex)
   L-Aspartate [extracellular space] <=> L-Aspartate [periplasm]

16. Beta-alanine transport via diffusion (extracellular to periplasm) (BALAtex)
   Beta-Alanine [extracellular space] <=> Beta-Alanine [periplasm]

17. Butanesulfonate transport via diffusion (extracellular to periplasm) (BUTSO3tex)
   Butanesulfonate [extracellular space] <=> Butanesulfonate [periplasm]
   Genes: motB

18. Butyrate transport via diffusion (extracellular to periplasm) (BUTtex)
   Butyrate (n-C4:0) [extracellular space] <=> Butyrate (n-C4:0) [periplasm]
   Genes: motB

19. Calcium (Ca+2) transport via diffusion (extracellular to periplasm) (CA2tex), EC 3.6.3.8
   Calcium [extracellular space] <=> Calcium [periplasm]
   Genes: motB

20. Cadmium (Cd+2) transport via diffusion (extracellular to periplasm) (CD2tex)
   Cadmium [extracellular space] <=> Cadmium [periplasm]
   Genes: motB

21. Chloride (Cl-1) transport via diffusion (extracellular to periplasm) (CLtex)
   Chloride [extracellular space] <=> Chloride [periplasm]
   Genes: motB

22. CO2 transport via diffusion (extracellular to periplasm) (CO2tex)
   CO2 [extracellular space] <=> CO2 [periplasm]
   Genes: motB

23. Cobalt (Co+2) transport via diffusion (extracellular to periplasm) (COBALT2tex)
   Co2+ [extracellular space] <=> Co2+ [periplasm]
   Genes: motB

24. L-carnitine transport via diffusion (extracellular to periplasm) (CRNtex)
   L-Carnitine [extracellular space] <=> L-Carnitine [periplasm]

25. Cytosine transport via diffusion (extracellular to periplasm) (CSNtex)
   Cytosine [extracellular space] <=> Cytosine [periplasm]

26. Copper (Cu+2) transport via diffusion (extracellular to periplasm) (CU2tex)
   Cu2+ [extracellular space] <=> Cu2+ [periplasm]
   Genes: motB

27. Copper (Cu+1) transport via diffusion (extracellular to periplasm) (CUtex)
   Cu+ [extracellular space] <=> Cu+ [periplasm]
   Genes: motB

28. Decanoate transport via diffusion (extracellular to periplasm) (DCAtex)
   Decanoate (n-C10:0) [extracellular space] <=> Decanoate (n-C10:0) [periplasm]

29. D-serine transport via diffusion (extracellular to periplasm) (DSERtex)
   D-Serine [extracellular space] <=> D-Serine [periplasm]

30. Ethanesulfonate transport via diffusion (extracellular to periplasm) (ETHSO3tex)
   Ethanesulfonate [extracellular space] <=> Ethanesulfonate [periplasm]
   Genes: motB

31. Ethanol transport via diffusion (extracellular to periplasm) (ETOHtex)
   Ethanol [extracellular space] <=> Ethanol [periplasm]
   Genes: motB

32. Iron (II) transport via diffusion (extracellular to periplasm) (FE2tex)
   Fe2+ [extracellular space] <=> Fe2+ [periplasm]
   Genes: motB

33. Iron (III) transport via diffusion (extracellular to periplasm) (FE3tex)
   Fe3+ [extracellular space] <=> Fe3+ [periplasm]
   Genes: motB

34. Formate transport via diffusion (extracellular to periplasm) (FORtex)
   Formate [extracellular space] <=> Formate [periplasm]
   Genes: motB

35. D-galactarte transport via diffusion (extracellular to periplasm) (GALCTtex)
   D-Galactarate [extracellular space] <=> D-Galactarate [periplasm]

36. D-galacturonate transport via diffusion (extracellular to periplasm) (GALURtex)
   D-Galacturonate [extracellular space] <=> D-Galacturonate [periplasm]
   Genes: motB

37. Gamma-butyrobetaine transport via diffusion (extracellular to periplasm) (GBBTNtex)
   Gamma-butyrobetaine [extracellular space] <=> Gamma-butyrobetaine [periplasm]

38. D-glucarate transport via diffusion (extracellular to periplasm) (GLCRtex)
   D-Glucarate [extracellular space] <=> D-Glucarate [periplasm]

39. Glucose transport via diffusion (extracellular to periplasm) (GLCtex)
   D-Glucose [extracellular space] <=> D-Glucose [periplasm]

40. D-glucuronat transport via diffusion (extracellular to periplasm) (GLCURtex)
   D-Glucuronate [extracellular space] <=> D-Glucuronate [periplasm]
   Genes: motB

41. Glycerol transport via diffusion (extracellular to periplasm) (GLYCtex)
   Glycerol [extracellular space] <=> Glycerol [periplasm]
   Genes: motB

42. Glycine transport via diffusion (extracellular to periplasm) (GLYtex)
   Glycine [extracellular space] <=> Glycine [periplasm]

43. Guanosine transport via diffusion (extracellular to periplasm) (GSNtex)
   Guanosine [extracellular space] <=> Guanosine [periplasm]

44. Glutathione transport via diffusion (extracellular to periplasm) (GTHRDtex)
   Reduced glutathione [extracellular space] <=> Reduced glutathione [periplasm]

45. H2O transport via diffusion (extracellular to periplasm) (H2Otex)
   H2O [extracellular space] <=> H2O [periplasm]
   Genes: motB (can also be spontaneous)

46. Hydrogen transport via diffusion (extracellular to periplasm) (H2tex)
   H2 [extracellular space] <=> H2 [periplasm]
   Genes: motB

47. 3-(3-hydroxyphenyl)propionate transport via diffusion (extracellular to periplasm) (HPPPNtex)
   3-(3-hydroxy-phenyl)propionate [extracellular space] <=> 3-(3-hydroxy-phenyl)propionate [periplasm]

48. Proton transport via diffusion (extracellular to periplasm) (Htex)
   H+ [extracellular space] <=> H+ [periplasm]
   Genes: motB

49. Hypoxanthine transport via diffusion (extracellular to periplasm) (HYXNtex)
   Hypoxanthine [extracellular space] <=> Hypoxanthine [periplasm]
   Genes: motB

50. L-isoleucine transport via diffusion (extracellular to periplasm) (ILEtex)
   L-Isoleucine [extracellular space] <=> L-Isoleucine [periplasm]
   Genes: motB

51. Isethionate transport via diffusion (extracellular to periplasm) (ISETACtex)
   Isethionic acid [extracellular space] <=> Isethionic acid [periplasm]
   Genes: motB

52. Potassium transport via diffusion (extracellular to periplasm) (Ktex)
   Potassium [extracellular space] <=> Potassium [periplasm]
   Genes: motB

53. Lactose transport via diffusion (extracellular to periplasm) (LCTStex)
   Lactose [extracellular space] <=> Lactose [periplasm]

54. L-leucine transport via diffusion (extracellular to periplasm) (LEUtex)
   L-Leucine [extracellular space] <=> L-Leucine [periplasm]
   Genes: motB

55. L-lysine transport via diffusion (extracellular to periplasm) (LYStex)
   L-Lysine [extracellular space] <=> L-Lysine [periplasm]
   Genes: motB

56. Melibiose transport via diffusion (extracellular to periplasm) (MELIBtex)
   Melibiose [extracellular space] <=> Melibiose [periplasm]

57. Methanol transport via diffusion (extracellular to periplasm) (MEOHtex)
   Methanol [extracellular space] <=> Methanol [periplasm]
   Genes: motB

58. Magnesium (Mg+2) transport via diffusion (extracellular to periplasm) (MG2tex)
   Magnesium [extracellular space] <=> Magnesium [periplasm]
   Genes: motB

59. Manganese (Mn+2) transport via diffusion (extracellular to periplasm) (MNtex)
   Mn2+ [extracellular space] <=> Mn2+ [periplasm]
   Genes: motB

60. Molybdate transport via diffusion (extracellular to periplasm) (MOBDtex)
   Molybdate [extracellular space] <=> Molybdate [periplasm]
   Genes: motB

61. Methanesulfonate transport via diffusion (extracellular to periplasm) (MSO3tex)
   Methanesulfonate [extracellular space] <=> Methanesulfonate [periplasm]
   Genes: motB

62. Nitrious oxide transport via diffusion (extracellular to periplasm) (N2Otex)
   Nitrous oxide [extracellular space] <=> Nitrous oxide [periplasm]

63. Sodium transport via diffusion (extracellular to periplasm) (NAtex)
   Sodium [extracellular space] <=> Sodium [periplasm]
   Genes: motB

64. Ammonia transport via diffusion (extracellular to periplasm) (NH4tex)
   Ammonium [extracellular space] <=> Ammonium [periplasm]
   Genes: motB (can also be spontaneous)

65. Nickel transport via diffusion (extracellular to periplasm) (NI2tex)
   Nickel [extracellular space] <=> Nickel [periplasm]
   Genes: motB

66. Nitrite transport via diffusion (extracellular to periplasm) (NO2tex)
   Nitrite [extracellular space] <=> Nitrite [periplasm]
   Genes: motB

67. Nitrate transport via diffusion (extracellular to periplasm) (NO3tex)
   Nitrate [extracellular space] <=> Nitrate [periplasm]
   Genes: motB

68. Octanoate transport via diffusion (extracellular to periplasm) (OCTAtex)
   Octanoate (n-C8:0) [extracellular space] <=> Octanoate (n-C8:0) [periplasm]

69. L-phenylalanine transport via diffusion (extracellular to periplasm) (PHEtex)
   L-Phenylalanine [extracellular space] <=> L-Phenylalanine [periplasm]

70. Phosphate transport via diffusion (extracellular to periplasm) (PItex)
   Phosphate [extracellular space] <=> Phosphate [periplasm]
   Genes: motB

71. Propionate transport via diffusion (PPAtex)
   Propionate (n-C3:0) [extracellular space] <=> Propionate (n-C3:0) [periplasm]
   Genes: motB

72. L-Prolinylglycine transport via diffusion (extracellular to periplasm) (PROGLYtex)
   L-Prolinylglycine [extracellular space] <=> L-Prolinylglycine [periplasm]

73. Pyruvate transport via diffusion (extracellular to periplasm) (PYRtex)
   Pyruvate [extracellular space] <=> Pyruvate [periplasm]
   Genes: motB

74. Ribose transport via diffusion (extracellular to periplasm) (RIBtex)
   D-Ribose [extracellular space] <=> D-Ribose [periplasm]

75. Shikimate transport via diffusion (extracellular to periplasm) (SKMtex)
   Shikimate [extracellular space] <=> Shikimate [periplasm]

76. Sulfite transport via diffusion (extracellular to periplasm) (SO3tex)
   Sulfite [extracellular space] <=> Sulfite [periplasm]
   Genes: motB

77. Sulfate transport via diffusion (extracellular to periplasm) (SO4tex)
   Sulfate [extracellular space] <=> Sulfate [periplasm]
   Genes: motB

78. Sulfoaceate transport via diffusion (extracellular to periplasm) (SULFACtex)
   Sulfoacetate [extracellular space] <=> Sulfoacetate [periplasm]
   Genes: motB

79. Taurine transport via diffusion (extracellular to periplasm) (TAURtex)
   Taurine [extracellular space] <=> Taurine [periplasm]
   Genes: motB

80. L-tryptophan transport via diffusion (extracellular to periplasm) (TRPtex)
   L-Tryptophan [extracellular space] <=> L-Tryptophan [periplasm]

81. Thiosulfate transport via diffusion (extracellular to periplasm) (TSULtex)
   Thiosulfate [extracellular space] <=> Thiosulfate [periplasm]
   Genes: motB

82. Uracil transport via diffusion (extracellular to periplasm) (URAtex)
   Uracil [extracellular space] <=> Uracil [periplasm]

83. L-valine transport via diffusion (extracellular to periplasm) (VALtex)
   L-Valine [extracellular space] <=> L-Valine [periplasm]
   Genes: motB

84. Zinc (Zn+2) transport via diffusion (extracellular to periplasm) (Zn2tex)
   Zinc [extracellular space] <=> Zinc [periplasm]
   Genes: motB